One subsystem of 1260222.3 (emmamglass/PATHGENN), a genome-scale metabolic model of Chlamydia trachomatis IU824: 7 reactions and 4 genes.
The model file names no subsystems; reactions are grouped by the subsystem or pathway that their identifiers have in BiGG, VMH, KEGG or MetaCyc, so a group may be only a fragment of its pathway.
The model names genes by KEGG entries, such as pca:Pcar_1432. These are probably homologs, not this organism's own genes.

- H2O + NAD → AMP + 2 H+ + Nicotinamide ribonucleotide in the cytosol. NAD diphosphatase (EC 3.6.1.22, 3.6.1.9), encoded by pca:Pcar_1432.
- Nicotinamide ribonucleotide + ATP ⇌ NAD + PPi in the cytosol. Atp:Nicotinamide-Nucleotide Adenylyltransferase, Nucleus (EC 2.7.7.1, 2.7.7.18), encoded by bex:A11Q_2530.
- H2O + Nicotinamide ribonucleotide ⇌ N-Ribosylnicotinamide + Phosphate in the cytosol. Nicotinamide ribonucleotide phosphohydrolase (EC 3.1.3.5), encoded by ctr:CT_218.
- Nicotinate ribonucleotide + ATP → Deamido-NAD + PPi in the cytosol. Atp:Nicotinamide-Nucleotide Adenylyltransferase, Nucleus (EC 2.7.7.1, 2.7.7.18), encoded by bex:A11Q_2530.
- H2O + Deamido-NAD ⇌ AMP + 2 H+ + Nicotinate ribonucleotide in the cytosol. Deamino-NAD+ nucleotidohydrolase (EC 3.6.1.22, 3.6.1.9), encoded by pca:Pcar_1432.
- PPi + Nicotinate ribonucleotide ⇌ PRPP + Niacin in the cytosol. Nicotinate Phosphoribosyltransferase (EC 2.4.2.11), encoded by aaxa:NCTC10138_01451.
- H2O + Nicotinate ribonucleotide → Nicotinate D-ribonucleoside + Phosphate in the cytosol. Nicotinate D-ribonucleotide phosphohydrolase (EC 3.1.3.5), encoded by ctr:CT_218.

Subsystem: Nicotinate and nicotinamide metabolism